Phenylalanine, tyrosine and tryptophan biosynthesis in Chlamydia pneumoniae AR39
Subsystem of Chlamydophila pneumoniae AR39 (ModelSEED/ProjectNotebooks), a genome-scale metabolic model of Chlamydia pneumoniae AR39. It holds 8 reactions and 6 genes.
The model file names no subsystems; reactions are grouped by the subsystem or pathway that their identifiers have in BiGG, VMH, KEGG or MetaCyc, so a group may be only a fragment of its pathway.

1. Shikimate:NADP+ 5-oxidoreductase (rxn01740), EC 1.1.1.25, 1.1.1.282
   Shikimate + NADP <=> 3-Dehydroshikimate + NADPH + H+  (cytosol)
   Genes: peg_788

2. ATP:shikimate 3-phosphotransferase (rxn01739), EC 2.7.1.71
   Shikimate + ATP <=> ADP + 3-phosphoshikimate  (cytosol)
   Genes: peg_785

3. Phosphoenolpyruvate:3-phosphoshikimate (rxn02476), EC 2.5.1.19
   3-phosphoshikimate + Phosphoenolpyruvate <=> Phosphate + 5-O--1-Carboxyvinyl-3-phosphoshikimate + H+  (cytosol)
   Genes: peg_784

4. 5-O-(1-Carboxyvinyl)-3-phosphoshikimate phosphate-lyase (rxn01255), EC 4.2.3.5
   5-O--1-Carboxyvinyl-3-phosphoshikimate => Phosphate + Chorismate + H+  (cytosol)
   Genes: peg_786

5. Chorismate pyruvatemutase (rxn01256), EC 5.4.99.5
   Chorismate => Prephenate  (cytosol)
   Genes: peg_256

6. Phosphoenolpyruvate:D-erythrose-4-phosphate (rxn01332), EC 2.5.1.54, 4.1.2.15
   H2O + D-Erythrose4-phosphate + Phosphoenolpyruvate => Phosphate + H+ + DAHP  (cytosol)
   Genes: peg_256

7. 2-Dehydro-3-deoxy-D-arabino-heptonate 7-phosphate phosphate-lyase (rxn02212), EC 4.2.3.4
   DAHP => Phosphate + H+ + 5-Dehydroquinate  (cytosol)
   Genes: peg_787

8. 3-Dehydroquinate hydro-lyase (rxn02213), EC 4.2.1.10
   5-Dehydroquinate => H2O + 3-Dehydroshikimate  (cytosol)
   Genes: peg_788